Pathway: Microbial metabolism in diverse environments - Alicyclobacillus acidocaldarius subsp. acidocaldarius Tc-4-1 (part 1 of 2)
KEGG pathway aad01120
Organism: Alicyclobacillus acidocaldarius subsp. acidocaldarius Tc-4-1 (Prokaryotes > Bacteria > Bacilli > Alicyclobacillus)
Genes are placed on KEGG's reference pathway by orthology. The organism may not use every step.
Class: Pathway map

## Methylcitrate cycle (module M00982, complete in this genome)
1) Oxaloacetate + Propanoyl-CoA <=> 2-Methylcitrate. 2-Methylcitrate + CoA <=> Propanoyl-CoA + Oxaloacetate + H2O (R00931, EC 2.3.3.5). Catalysed by 2-methylcitrate synthase: gltA (TC41_2347).
2) 2-Methylcitrate <=> 2-Methyl-trans-aconitate. Reaction R11263. No gene is listed for this step.
3) 2-Methyl-trans-aconitate <=> (Z)-But-2-ene-1,2,3-tricarboxylate. Reaction R11264. No gene is listed for this step.
Alternative to steps 2-3: 2-Methylcitrate <=> (Z)-But-2-ene-1,2,3-tricarboxylate. 2-Methylcitrate <=> (Z)-But-2-ene-1,2,3-tricarboxylate + H2O (R04424, EC 4.2.1.79). Catalysed by 2-methylcitrate dehydratase: prpD (TC41_0774).
4) (Z)-But-2-ene-1,2,3-tricarboxylate <=> (2S,3R)-3-Hydroxybutane-1,2,3-tricarboxylate. (2S,3R)-3-Hydroxybutane-1,2,3-tricarboxylate <=> (Z)-But-2-ene-1,2,3-tricarboxylate + H2O (R04425, EC 4.2.1.99). Catalysed by aconitate hydratase A / 2-methylisocitrate dehydratase: acnA (TC41_0926).
5) (2S,3R)-3-Hydroxybutane-1,2,3-tricarboxylate <=> Succinate. (2S,3R)-3-Hydroxybutane-1,2,3-tricarboxylate <=> Pyruvate + Succinate (R00409, EC 4.1.3.30). Catalysed by isocitrate/methylisocitrate lyase: aceA (TC41_0033); methylisocitrate lyase: TC41_0775.
6) Succinate <=> Fumarate. Quinone + Succinate <=> Hydroquinone + Fumarate (R02164, EC 1.3.5.1). Catalysed by succinate dehydrogenase flavoprotein subunit: sdhA (TC41_1960); succinate dehydrogenase iron-sulfur subunit: sdhB (TC41_1959); succinate dehydrogenase cytochrome b subunit: sdhC (TC41_1961).
7) Fumarate <=> (S)-Malate. (S)-Malate <=> Fumarate + H2O (R01082, EC 4.2.1.2). Catalysed by fumarate hydratase, class I: fumA (TC41_0705).
8) (S)-Malate <=> Oxaloacetate. (S)-Malate + NAD+ <=> Oxaloacetate + NADH + H+ (R00342, EC 1.1.1.37). Catalysed by malate dehydrogenase: mdh (TC41_2631). Alternatively: (S)-Malate + Quinone <=> Oxaloacetate + Hydroquinone (R00361, EC 1.1.5.4). Catalysed by malate dehydrogenase (quinone): mqo (TC41_2264).

## Assimilatory sulfate reduction, sulfate => H2S (module M00176, complete in this genome)
1) Sulfate <=> Adenylyl sulfate. ATP + Sulfate <=> Diphosphate + Adenylyl sulfate (R00529, EC 2.7.7.4). Catalysed by sulfate adenylyltransferase: met3 (TC41_0873).
2) Adenylyl sulfate <=> 3'-Phosphoadenylyl sulfate. ATP + Adenylyl sulfate <=> ADP + 3'-Phosphoadenylyl sulfate (R00509, EC 2.7.1.25). Catalysed by adenylylsulfate kinase: cysC (TC41_0604).
3) 3'-Phosphoadenylyl sulfate <=> Sulfite. Thioredoxin + 3'-Phosphoadenylyl sulfate <=> Thioredoxin disulfide + Sulfite + Adenosine 3',5'-bisphosphate (R02021, EC 1.8.4.8). Catalysed by phosphoadenosine phosphosulfate reductase: cysH (TC41_2712).
4) Sulfite <=> Hydrogen sulfide. Hydrogen sulfide + 6 Oxidized ferredoxin + 3 H2O <=> Sulfite + 6 Reduced ferredoxin + 6 H+ (R00859, EC 1.8.7.1). Catalysed by sulfite reductase (ferredoxin): cysI (TC41_2711).

## Pentose phosphate pathway (Pentose phosphate cycle) (module M00004, partly present)
1) beta-D-Glucose 6-phosphate <=> D-Glucono-1,5-lactone 6-phosphate. beta-D-Glucose 6-phosphate + NADP+ <=> D-Glucono-1,5-lactone 6-phosphate + NADPH + H+ (R02736, EC 1.1.1.363, 1.1.1.49). Catalysed by glucose-6-phosphate 1-dehydrogenase: zwf (TC41_2843). Alternatively: beta-D-Glucose 6-phosphate + NAD+ <=> D-Glucono-1,5-lactone 6-phosphate + NADH + H+ (R10907, EC 1.1.1.363). Catalysed by glucose-6-phosphate 1-dehydrogenase: zwf.
2) D-Glucono-1,5-lactone 6-phosphate <=> 6-Phospho-D-gluconate. Reaction R02035. No gene is listed for this step.
3) 6-Phospho-D-gluconate <=> D-Ribulose 5-phosphate. 6-Phospho-D-gluconate + NADP+ <=> D-Ribulose 5-phosphate + CO2 + NADPH + H+ (R01528, EC 1.1.1.44). Catalysed by 6-phosphogluconate dehydrogenase: gnd (TC41_1097), gnd (TC41_3181). Alternatively: 6-Phospho-D-gluconate + NAD+ <=> D-Ribulose 5-phosphate + CO2 + NADH + H+ (R10221, EC 1.1.1.343). Catalysed by 6-phosphogluconate dehydrogenase: gnd.
4) D-Ribulose 5-phosphate <=> D-Xylulose 5-phosphate. Reaction R01529. No gene is listed for this step.
5) From the product of step 3: D-Ribulose 5-phosphate <=> D-Ribose 5-phosphate. D-Ribose 5-phosphate <=> D-Ribulose 5-phosphate (R01056, EC 5.3.1.6). Catalysed by ribose 5-phosphate isomerase A: rpiA (TC41_1980).
6) D-Ribose 5-phosphate + D-Xylulose 5-phosphate <=> Sedoheptulose 7-phosphate + D-Glyceraldehyde 3-phosphate. Sedoheptulose 7-phosphate + D-Glyceraldehyde 3-phosphate <=> D-Ribose 5-phosphate + D-Xylulose 5-phosphate (R01641, EC 2.2.1.1). Catalysed by transketolase: tktA (TC41_0953).
7) Sedoheptulose 7-phosphate + D-Glyceraldehyde 3-phosphate <=> D-Erythrose 4-phosphate + D-Fructose 6-phosphate (R08575, EC 2.2.1.2). Catalysed by transaldolase: talA (TC41_3122).
8) D-Erythrose 4-phosphate + D-Xylulose 5-phosphate <=> D-Fructose 6-phosphate + D-Glyceraldehyde 3-phosphate. D-Fructose 6-phosphate + D-Glyceraldehyde 3-phosphate <=> D-Erythrose 4-phosphate + D-Xylulose 5-phosphate (R01067, EC 2.2.1.1). Catalysed by transketolase: tktA.
9) D-Fructose 6-phosphate <=> alpha-D-Glucose 6-phosphate. alpha-D-Glucose 6-phosphate <=> D-Fructose 6-phosphate (R13199, EC 5.3.1.9). Catalysed by glucose-6-phosphate isomerase: pgi (TC41_0105).
10) alpha-D-Glucose 6-phosphate <=> beta-D-Glucose 6-phosphate (R02739, EC 5.3.1.9). Catalysed by glucose-6-phosphate isomerase: pgi.

## Catechol meta-cleavage, catechol => acetyl-CoA / 4-methylcatechol => propanoyl-CoA (module M00569, partly present)
1) Catechol <=> 2-Hydroxymuconate semialdehyde. Reaction R00816. No gene is listed for this step.
2) 2-Hydroxymuconate semialdehyde <=> 2-Hydroxymuconate. 2-Hydroxymuconate semialdehyde + NAD+ + H2O <=> 2-Hydroxymuconate + NADH + H+ (R02762, EC 1.2.1.85). Catalysed by aminomuconate-semialdehyde/2-hydroxymuconate-6-semialdehyde dehydrogenase: hpaE (TC41_1518).
3) 2-Hydroxymuconate <=> gamma-Oxalocrotonate (R03966, EC 5.3.2.6). Catalysed by 4-oxalocrotonate tautomerase: TC41_1513.
4) gamma-Oxalocrotonate <=> 2-Hydroxy-2,4-pentadienoate. gamma-Oxalocrotonate <=> 2-Hydroxy-2,4-pentadienoate + CO2 (R02602, EC 4.1.1.77). Catalysed by 2-oxo-3-hexenedioate decarboxylase: TC41_1514.
5) 2-Hydroxy-2,4-pentadienoate <=> 4-Hydroxy-2-oxopentanoate. 2-Hydroxy-2,4-pentadienoate + H2O <=> 4-Hydroxy-2-oxopentanoate (R02601, EC 4.2.1.80). Catalysed by 2-keto-4-pentenoate hydratase: mhpD (TC41_1517).
6) 4-Hydroxy-2-oxopentanoate <=> Pyruvate + Acetaldehyde. Acetaldehyde + Pyruvate <=> 4-Hydroxy-2-oxopentanoate (R00750, EC 4.1.3.39). Catalysed by 4-hydroxy 2-oxovalerate aldolase: mhpE (TC41_1515); 4-hydroxy-2-oxovalerate/4-hydroxy-2-oxohexanoate aldolase: mhpE (TC41_0802).
7) Acetaldehyde <=> Acetyl-CoA. Acetaldehyde + CoA + NAD+ <=> Acetyl-CoA + NADH + H+ (R00228, EC 1.2.1.10). Catalysed by acetaldehyde dehydrogenase: mhpF (TC41_0801), mhpF (TC41_1516).
8) New starting compound: 4-Methylcatechol <=> 2-Hydroxy-5-methyl-cis,cis-muconic semialdehyde. Reaction R05295. No gene is listed for this step.
9) 2-Hydroxy-5-methyl-cis,cis-muconic semialdehyde <=> 2-Hydroxy-5-methyl-cis,cis-muconate. 2-Hydroxy-5-methyl-cis,cis-muconic semialdehyde + NAD+ + H2O <=> 2-Hydroxy-5-methyl-cis,cis-muconate + NADH + H+ (R05353, EC 1.2.1.85). Catalysed by aminomuconate-semialdehyde/2-hydroxymuconate-6-semialdehyde dehydrogenase: hpaE.
10) 2-Hydroxy-5-methyl-cis,cis-muconate <=> 2-Oxo-5-methyl-cis-muconate (R05389, EC 5.3.2.6). Catalysed by 4-oxalocrotonate tautomerase: TC41_1513.
11) 2-Oxo-5-methyl-cis-muconate <=> 2-Hydroxy-cis-hex-2,4-dienoate. 2-Oxo-5-methyl-cis-muconate <=> 2-Hydroxy-cis-hex-2,4-dienoate + CO2 (R05374, EC 4.1.1.77). Catalysed by 2-oxo-3-hexenedioate decarboxylase: TC41_1514.
12) 2-Hydroxy-cis-hex-2,4-dienoate <=> 4-Hydroxy-2-oxohexanoic acid. Reaction R05864. No gene is listed for this step.
13) 4-Hydroxy-2-oxohexanoic acid <=> Pyruvate + Propanal. Propanal + Pyruvate <=> 4-Hydroxy-2-oxohexanoic acid (R05298, EC 4.1.3.43). Catalysed by 4-hydroxy-2-oxovalerate/4-hydroxy-2-oxohexanoate aldolase: mhpE.
14) Propanal <=> Propanoyl-CoA. Reaction R09097. No gene is listed for this step.

## Reductive pentose phosphate cycle (Calvin cycle) (module M00165, partly present)
1) CO2 + D-Ribulose 1,5-bisphosphate <=> 3-Phospho-D-glycerate. Reaction R00024. No gene is listed for this step.
2) 3-Phospho-D-glycerate <=> 3-Phospho-D-glyceroyl phosphate. ATP + 3-Phospho-D-glycerate <=> ADP + 3-Phospho-D-glyceroyl phosphate (R01512, EC 2.7.2.3). Catalysed by phosphoglycerate kinase: pgk (TC41_0713).
3) 3-Phospho-D-glyceroyl phosphate <=> D-Glyceraldehyde 3-phosphate. D-Glyceraldehyde 3-phosphate + Orthophosphate + NAD+ <=> 3-Phospho-D-glyceroyl phosphate + NADH + H+ (R01061, EC 1.2.1.12). Catalysed by glyceraldehyde 3-phosphate dehydrogenase (phosphorylating): gapA (TC41_2560).
4) D-Glyceraldehyde 3-phosphate <=> Glycerone phosphate (R01015, EC 5.3.1.1). Catalysed by triosephosphate isomerase (TIM): tpiA (TC41_0714).
5) D-Glyceraldehyde 3-phosphate + Glycerone phosphate <=> D-Fructose 1,6-bisphosphate. D-Fructose 1,6-bisphosphate <=> Glycerone phosphate + D-Glyceraldehyde 3-phosphate (R01068, EC 4.1.2.13). Catalysed by fructose-bisphosphate aldolase, class I: fbaB (TC41_2255).
6) D-Fructose 1,6-bisphosphate <=> D-Fructose 6-phosphate. D-Fructose 1,6-bisphosphate + H2O <=> D-Fructose 6-phosphate + Orthophosphate (R00762, EC 3.1.3.11). Catalysed by fructose-1,6-bisphosphatase II: glpX (TC41_1504).
7) D-Fructose 6-phosphate + D-Glyceraldehyde 3-phosphate <=> D-Erythrose 4-phosphate + D-Xylulose 5-phosphate. Reaction R01067 (tktA), as in step 8 of module M00004.
8) D-Erythrose 4-phosphate + Glycerone phosphate <=> Sedoheptulose 1,7-bisphosphate. Sedoheptulose 1,7-bisphosphate <=> Glycerone phosphate + D-Erythrose 4-phosphate (R01829, EC 4.1.2.13). Catalysed by fructose-bisphosphate aldolase, class I: fbaB.
9) From the product of step 7: D-Erythrose 4-phosphate + D-Fructose 6-phosphate <=> Sedoheptulose 7-phosphate + D-Glyceraldehyde 3-phosphate. Reaction R08575 (talA), as in step 7 of module M00004.
10) From the product of step 8: Sedoheptulose 1,7-bisphosphate <=> Sedoheptulose 7-phosphate. Reaction R01845. No gene is listed for this step.
11) Sedoheptulose 7-phosphate + D-Glyceraldehyde 3-phosphate <=> D-Ribose 5-phosphate + D-Xylulose 5-phosphate. Reaction R01641 (tktA), as in step 6 of module M00004.
12) D-Ribose 5-phosphate <=> D-Ribulose 5-phosphate. Reaction R01056 (rpiA), as in step 5 of module M00004.
13) From the product of step 11: D-Xylulose 5-phosphate <=> D-Ribulose 5-phosphate. Reaction R01529. No gene is listed for this step.
14) D-Ribulose 5-phosphate <=> D-Ribulose 1,5-bisphosphate. Reaction R01523. No gene is listed for this step.

## Reductive citrate cycle (Arnon-Buchanan cycle) (module M00173, partly present)
1) Acetyl-CoA <=> Pyruvate. Reaction R01196 or R10866. No gene is listed for this step.
2) Pyruvate <=> Phosphoenolpyruvate. ATP + Pyruvate + Orthophosphate <=> AMP + Phosphoenolpyruvate + Diphosphate (R00206, EC 2.7.9.1). Catalysed by pyruvate, orthophosphate dikinase: ppdK (TC41_1503).
3) Phosphoenolpyruvate <=> Oxaloacetate. Orthophosphate + Oxaloacetate <=> H2O + Phosphoenolpyruvate + CO2 (R00345, EC 4.1.1.31). Catalysed by phosphoenolpyruvate carboxylase: ppc (TC41_2257).
4) Oxaloacetate <=> (S)-Malate. Reaction R00342 (mdh), as in step 8 of module M00982.
5) (S)-Malate <=> Fumarate. Reaction R01082 (fumA), as in step 7 of module M00982.
6) Fumarate <=> Succinate. Reaction R02164 (sdhA, sdhB, sdhC), as in step 6 of module M00982.
7) Succinate <=> Succinyl-CoA. ATP + Succinate + CoA <=> ADP + Orthophosphate + Succinyl-CoA (R00405, EC 6.2.1.5). Catalysed by succinyl-CoA synthetase alpha subunit: sucD (TC41_1307); succinyl-CoA synthetase beta subunit: sucC (TC41_1305).
8) Succinyl-CoA <=> 2-Oxoglutarate. Reaction R01197. No gene is listed for this step.
9) 2-Oxoglutarate <=> Isocitrate. Isocitrate + NADP+ <=> 2-Oxoglutarate + CO2 + NADPH + H+ (R00267, EC 1.1.1.42). Catalysed by isocitrate dehydrogenase: icd (TC41_1447), icd (TC41_2632).
10) Isocitrate <=> cis-Aconitate. Isocitrate <=> cis-Aconitate + H2O (R01900, EC 4.2.1.3). Catalysed by aconitate hydratase: acnA.
11) cis-Aconitate <=> Citrate. Citrate <=> cis-Aconitate + H2O (R01325, EC 4.2.1.3). Catalysed by aconitate hydratase: acnA.
12) Citrate <=> (3S)-Citryl-CoA. Reaction R01322. No gene is listed for this step.
13) (3S)-Citryl-CoA <=> Oxaloacetate + Acetyl-CoA. Reaction R00354. No gene is listed for this step.

## Phenylacetate degradation, phenylaxetate => acetyl-CoA/succinyl-CoA (module M00878, partly present)
1) Phenylacetic acid <=> Phenylacetyl-CoA. ATP + Phenylacetic acid + CoA <=> AMP + Diphosphate + Phenylacetyl-CoA (R02539, EC 6.2.1.30). Catalysed by phenylacetate-CoA ligase: paaK (TC41_0809).
2) Phenylacetyl-CoA <=> 2-(1,2-Epoxy-1,2-dihydrophenyl)acetyl-CoA. Phenylacetyl-CoA + Oxygen + NADPH + H+ <=> 2-(1,2-Epoxy-1,2-dihydrophenyl)acetyl-CoA + H2O + NADP+ (R09838, EC 1.14.13.149). Catalysed by ring-1,2-phenylacetyl-CoA epoxidase subunit PaaA: paaA (TC41_0805); ring-1,2-phenylacetyl-CoA epoxidase subunit PaaB: TC41_0806; ring-1,2-phenylacetyl-CoA epoxidase subunit PaaC: paaC (TC41_0807); ring-1,2-phenylacetyl-CoA epoxidase subunit PaaD: paaD (TC41_0808).
3) 2-(1,2-Epoxy-1,2-dihydrophenyl)acetyl-CoA <=> 2-Oxepin-2(3H)-ylideneacetyl-CoA (R09837, EC 5.3.3.18). Catalysed by 2-(1,2-epoxy-1,2-dihydrophenyl)acetyl-CoA isomerase: paaG (TC41_0813).
4) 2-Oxepin-2(3H)-ylideneacetyl-CoA <=> 3-Oxo-5,6-dehydrosuberyl-CoA semialdehyde. Reaction R09836. No gene is listed for this step.
5) 3-Oxo-5,6-dehydrosuberyl-CoA semialdehyde <=> 3-Oxo-5,6-dehydrosuberyl-CoA. Reaction R09820. No gene is listed for this step.
6) 3-Oxo-5,6-dehydrosuberyl-CoA <=> 5-Carboxy-2-pentenoyl-CoA. 3-Oxo-5,6-dehydrosuberyl-CoA + CoA <=> 5-Carboxy-2-pentenoyl-CoA + Acetyl-CoA (R09839, EC 2.3.1.223). Catalysed by 2-(1,2-epoxy-1,2-dihydrophenyl)acetyl-CoA isomerase: paaG.
7) 5-Carboxy-2-pentenoyl-CoA <=> (3S)-3-Hydroxyadipyl-CoA. 5-Carboxy-2-pentenoyl-CoA + H2O <=> (3S)-3-Hydroxyadipyl-CoA (R06942, EC 4.2.1.17). Catalysed by enoyl-CoA hydratase: paaG (TC41_0827).
8) (3S)-3-Hydroxyadipyl-CoA <=> 3-Oxoadipyl-CoA. (3S)-3-Hydroxyadipyl-CoA + NAD+ <=> 3-Oxoadipyl-CoA + NADH + H+ (R06941, EC 1.1.1.157, 1.1.1.35). Catalysed by 3-hydroxyacyl-CoA dehydrogenase: TC41_1172; 3-hydroxybutyryl-CoA dehydrogenase: TC41_1172, paaH (TC41_1835).
9) 3-Oxoadipyl-CoA <=> Succinyl-CoA. Succinyl-CoA + Acetyl-CoA <=> CoA + 3-Oxoadipyl-CoA (R00829, EC 2.3.1.16). Catalysed by acetyl-CoA acyltransferase: atoB (TC41_0187), atoB (TC41_1396), fadA (TC41_1489).

## Trans-cinnamate degradation, trans-cinnamate => acetyl-CoA (module M00545, partly present)
1) trans-Cinnamate <=> cis-3-(3-Carboxyethenyl)-3,5-cyclohexadiene-1,2-diol. trans-Cinnamate + Oxygen + NADH + H+ <=> cis-3-(3-Carboxyethenyl)-3,5-cyclohexadiene-1,2-diol + NAD+ (R06783, EC 1.14.12.19). Catalysed by 3-phenylpropionate/trans-cinnamate dioxygenase ferredoxin component: hcaC (TC41_1004).
2) cis-3-(3-Carboxyethenyl)-3,5-cyclohexadiene-1,2-diol <=> trans-2,3-Dihydroxycinnamate. Reaction R06785. No gene is listed for this step.
3) From the substrate of step 1: trans-Cinnamate => trans-3-Hydroxycinnamate. Reaction R06781. No gene is listed for this step.
4) trans-3-Hydroxycinnamate <=> trans-2,3-Dihydroxycinnamate. trans-3-Hydroxycinnamate + Oxygen + NADH + H+ <=> trans-2,3-Dihydroxycinnamate + H2O + NAD+ (R06787, EC 1.14.13.127). Catalysed by 3-(3-hydroxy-phenyl)propionate hydroxylase: TC41_1825.
5) trans-2,3-Dihydroxycinnamate <=> 2-Hydroxy-6-ketononatrienedioate. Reaction R06788. No gene is listed for this step.
6) 2-Hydroxy-6-ketononatrienedioate <=> 2-Hydroxy-2,4-pentadienoate. Reaction R06789. No gene is listed for this step.
7) 2-Hydroxy-2,4-pentadienoate <=> 4-Hydroxy-2-oxopentanoate. Reaction R02601 (mhpD), as in step 5 of module M00569.
8) 4-Hydroxy-2-oxopentanoate <=> Acetaldehyde. Reaction R00750 (mhpE), as in step 6 of module M00569.
9) Acetaldehyde <=> Acetyl-CoA. Reaction R00228 (mhpF), as in step 7 of module M00569.

## Homoprotocatechuate degradation, homoprotocatechuate => 2-oxohept-3-enedioate (module M00533, partly present)
1) 3,4-Dihydroxyphenylacetate <=> 2-Hydroxy-5-carboxymethylmuconate semialdehyde. 3,4-Dihydroxyphenylacetate + Oxygen <=> 2-Hydroxy-5-carboxymethylmuconate semialdehyde (R03303, EC 1.13.11.15). Catalysed by 3,4-dihydroxyphenylacetate 2,3-dioxygenase: hpaD (TC41_1519).
2) 2-Hydroxy-5-carboxymethylmuconate semialdehyde <=> 5-Carboxymethyl-2-hydroxymuconate. 2-Hydroxy-5-carboxymethylmuconate semialdehyde + NAD+ + H2O <=> 5-Carboxymethyl-2-hydroxymuconate + NADH + H+ (R04418, EC 1.2.1.60). Catalysed by 5-carboxymethyl-2-hydroxymuconic-semialdehyde dehydrogenase: TC41_0458.
3) 5-Carboxymethyl-2-hydroxymuconate <=> 5-Carboxy-2-oxohept-3-enedioate. Reaction R04379. No gene is listed for this step.
4) 5-Carboxy-2-oxohept-3-enedioate <=> 2-Hydroxyhepta-2,4-dienedioate. 5-Carboxy-2-oxohept-3-enedioate <=> 2-Hydroxyhepta-2,4-dienedioate + CO2 (R04380, EC 4.1.1.68). Catalysed by 5-oxopent-3-ene-1,2,5-tricarboxylate decarboxylase / 2-hydroxyhepta-2,4-diene-1,7-dioate isomerase: hpaG (TC41_0457).
5) 2-Hydroxyhepta-2,4-dienedioate <=> 2-Oxohept-3-enedioate. 2-Oxohept-3-enedioate <=> 2-Hydroxyhepta-2,4-dienedioate (R04134, EC 5.3.3.-). Catalysed by 5-oxopent-3-ene-1,2,5-tricarboxylate decarboxylase / 2-hydroxyhepta-2,4-diene-1,7-dioate isomerase: hpaG.

## Galacturonate degradation, bacteria, galacturonate => pyruvate + glyceraldehyde-3P (module M00631, partly present)
1) D-Galacturonate <=> D-Tagaturonate. Reaction R01983. No gene is listed for this step.
2) D-Tagaturonate <=> D-Altronate. D-Altronate + NAD+ <=> D-Tagaturonate + NADH + H+ (R02555, EC 1.1.1.58). Catalysed by tagaturonate reductase: uxaB (TC41_1470).
3) D-Altronate <=> 2-Dehydro-3-deoxy-D-gluconate. D-Altronate <=> 2-Dehydro-3-deoxy-D-gluconate + H2O (R01540, EC 4.2.1.7). Catalysed by altronate hydrolase: uxaA (TC41_1468).
4) 2-Dehydro-3-deoxy-D-gluconate <=> 2-Dehydro-3-deoxy-6-phospho-D-gluconate. ATP + 2-Dehydro-3-deoxy-D-gluconate <=> ADP + 2-Dehydro-3-deoxy-6-phospho-D-gluconate (R01541, EC 2.7.1.45). Catalysed by 2-dehydro-3-deoxygluconokinase: kdgK (TC41_2572).
5) 2-Dehydro-3-deoxy-6-phospho-D-gluconate <=> Pyruvate + D-Glyceraldehyde 3-phosphate. 2-Dehydro-3-deoxy-6-phospho-D-gluconate <=> D-Glyceraldehyde 3-phosphate + Pyruvate (R05605, EC 4.1.2.14). Catalysed by 2-dehydro-3-deoxyphosphogluconate aldolase / (4S)-4-hydroxy-2-oxoglutarate aldolase: eda (TC41_2571).

## Benzoate degradation, cyclohexanecarboxylic acid =>pimeloyl-CoA (module M00540, partly present)
1) Cyclohexane-1-carboxylate <=> Cyclohexane-1-carbonyl-CoA. Cyclohexane-1-carboxylate + CoA + ATP <=> Cyclohexane-1-carbonyl-CoA + AMP + Diphosphate (R05620, EC 6.2.1.-). Catalysed by cyclohexanecarboxylate-CoA ligase: TC41_1121, fadK (TC41_2689).
2) Cyclohexane-1-carbonyl-CoA <=> Cyclohex-1-ene-1-carbonyl-CoA. Cyclohexane-1-carbonyl-CoA + Acceptor <=> Cyclohex-1-ene-1-carbonyl-CoA + Reduced acceptor (R05619, EC 1.3.-.-). Catalysed by cyclohexanecarboxyl-CoA dehydrogenase: TC41_1118.
3) Cyclohex-1-ene-1-carbonyl-CoA <=> 2-Hydroxycyclohexane-1-carbonyl-CoA. Reaction R05600. No gene is listed for this step.
4) 2-Hydroxycyclohexane-1-carbonyl-CoA <=> 2-Oxocyclohexane-1-carbonyl-CoA. 2-Hydroxycyclohexane-1-carbonyl-CoA + NAD+ <=> 2-Oxocyclohexane-1-carbonyl-CoA + NADH + H+ (R05582, EC 1.1.1.-). Catalysed by 2-hydroxycyclohexanecarboxyl-CoA dehydrogenase: TC41_1120.
5) 2-Oxocyclohexane-1-carbonyl-CoA <=> Pimeloyl-CoA. Reaction R05592. No gene is listed for this step.

## Further reactions
Acetyl-CoA <=> Malonyl-CoA. ATP + Acetyl-CoA + HCO3- <=> ADP + Orthophosphate + Malonyl-CoA (R00742, EC 6.4.1.2). Catalysed by acetyl-CoA carboxylase, biotin carboxylase subunit: TC41_1685, accC (TC41_2175); acetyl-CoA carboxylase carboxyl transferase subunit alpha: accA (TC41_2637); acetyl-CoA carboxylase carboxyl transferase subunit beta: accD (TC41_2638); acetyl-CoA carboxylase biotin carboxyl carrier protein: accB (TC41_1687), such (TC41_2174).
3-Hydroxypropionyl-CoA <=> Propenoyl-CoA. 3-Hydroxypropionyl-CoA <=> Propenoyl-CoA + H2O (R03045, EC 4.2.1.17). Catalysed by enoyl-CoA hydratase: paaG.
Propenoyl-CoA <=> Propanoyl-CoA. Propanoyl-CoA + NADP+ <=> Propenoyl-CoA + NADPH + H+ (R00919, EC 1.3.1.-). Catalysed by acrylyl-CoA reductase (NADPH): TC41_0836.
Succinate semialdehyde <=> 4-Hydroxybutanoic acid. 4-Hydroxybutanoic acid + NADP+ <=> Succinate semialdehyde + H+ + NADPH (R09281, EC 1.1.1.-). Catalysed by glyoxylate/succinic semialdehyde reductase: TC41_1975.
Crotonoyl-CoA <=> (S)-3-Hydroxybutanoyl-CoA. (S)-3-Hydroxybutanoyl-CoA <=> Crotonoyl-CoA + H2O (R03026, EC 4.2.1.17). Catalysed by enoyl-CoA hydratase: paaG.
(S)-3-Hydroxybutanoyl-CoA <=> Acetoacetyl-CoA. (S)-3-Hydroxybutanoyl-CoA + NAD+ <=> Acetoacetyl-CoA + NADH + H+ (R01975, EC 1.1.1.35). Catalysed by 3-hydroxyacyl-CoA dehydrogenase: TC41_1172; 3-hydroxyacyl-CoA dehydrogenase: fadN (TC41_1488).
Acetoacetyl-CoA <=> Acetyl-CoA. 2 Acetyl-CoA <=> CoA + Acetoacetyl-CoA (R00238, EC 2.3.1.16, 2.3.1.9). Catalysed by acetyl-CoA C-acetyltransferase: atoB (TC41_2178); acetyl-CoA acyltransferase: atoB, fadA.
Oxaloacetate + Acetyl-CoA <=> Citrate. Citrate + CoA <=> Acetyl-CoA + H2O + Oxaloacetate (R00351, EC 2.3.3.1, 2.3.3.5). Catalysed by citrate synthase: gltA (TC41_0773), gltA.
Isocitrate <=> Oxalosuccinate. Isocitrate + NADP+ <=> Oxalosuccinate + NADPH + H+ (R01899, EC 1.1.1.42). Catalysed by isocitrate dehydrogenase: icd.
Oxalosuccinate <=> 2-Oxoglutarate. Oxalosuccinate <=> 2-Oxoglutarate + CO2 (R00268, EC 1.1.1.42). Catalysed by isocitrate dehydrogenase: icd.
2-Oxoglutarate <=> L-Glutamate. L-Glutamate + NADP+ + H2O <=> 2-Oxoglutarate + Ammonia + NADPH + H+ (R00248, EC 1.4.1.13). Catalysed by glutamate synthase (NADPH) large chain: gltB (TC41_1135).
5-Oxopentanoate <=> Glutarate. 5-Oxopentanoate + NAD+ + H2O <=> Glutarate + NADH + H+ (R02401, EC 1.2.1.20). Catalysed by succinate-semialdehyde dehydrogenase / glutarate-semialdehyde dehydrogenase: gabD (TC41_0812).
Glycine <=> L-Serine. 5,10-Methylenetetrahydrofolate + Glycine + H2O <=> Tetrahydrofolate + L-Serine (R00945, EC 2.1.2.1). Catalysed by glycine hydroxymethyltransferase: glyA (TC41_3103).
Hydroxypyruvate <=> D-Glycerate. D-Glycerate + NAD+ <=> Hydroxypyruvate + NADH + H+ (R01388, EC 1.1.1.81). Catalysed by glyoxylate/hydroxypyruvate/2-ketogluconate reductase: TC41_2272.
D-Glycerate <=> 2-Phospho-D-glycerate. D-Glycerate + ATP <=> 2-Phospho-D-glycerate + ADP (R08572, EC 2.7.1.165). Catalysed by glycerate 2-kinase: glxK (TC41_2573).
2-Phospho-D-glycerate <=> Phosphoenolpyruvate. 2-Phospho-D-glycerate <=> Phosphoenolpyruvate + H2O (R00658, EC 4.2.1.11). Catalysed by enolase 1/2/3: eno (TC41_0716).
Acetate <=> Acetyl-CoA. ATP + Acetate + CoA <=> AMP + Diphosphate + Acetyl-CoA (R00235, EC 6.2.1.1). Catalysed by acetyl-CoA synthetase: acs (TC41_0576), TC41_1177, acs (TC41_1395), TC41_2177.
10-Formyltetrahydrofolate <=> 5,10-Methenyltetrahydrofolate. 5,10-Methenyltetrahydrofolate + H2O <=> 10-Formyltetrahydrofolate + H+ (R01655, EC 3.5.4.9). Catalysed by methylenetetrahydrofolate dehydrogenase (NADP+) / methenyltetrahydrofolate cyclohydrolase: folD (TC41_1677), folD (TC41_3190).
5,10-Methenyltetrahydrofolate <=> 5,10-Methylenetetrahydrofolate. 5,10-Methylenetetrahydrofolate + NADP+ <=> 5,10-Methenyltetrahydrofolate + NADPH (R01220, EC 1.5.1.5). Catalysed by methylenetetrahydrofolate dehydrogenase (NADP+) / methenyltetrahydrofolate cyclohydrolase: folD.
5,10-Methylenetetrahydrofolate <=> 5-Methyltetrahydrofolate. 5-Methyltetrahydrofolate + NAD+ <=> 5,10-Methylenetetrahydrofolate + NADH + H+ (R07168, EC 1.5.1.54). Catalysed by methionine synthase / methylenetetrahydrofolate reductase (NADH): mmuM (TC41_1476).
Phosphoenolpyruvate <=> (2R)-O-Phospho-3-sulfolactate. (2R)-O-Phospho-3-sulfolactate <=> Sulfite + Phosphoenolpyruvate (R07476, EC 4.4.1.19). Catalysed by phosphosulfolactate synthase: TC41_1228, comA (TC41_2723).
(2R)-3-Sulfolactate <=> 3-Sulfopyruvate. (2R)-3-Sulfolactate + NAD+ <=> 3-Sulfopyruvate + NADH + H+ (R07136, EC 1.1.1.37). Catalysed by malate dehydrogenase: mdh.
L-Aspartate <=> 4-Phospho-L-aspartate. ATP + L-Aspartate <=> ADP + 4-Phospho-L-aspartate (R00480, EC 2.7.2.4). Catalysed by aspartate kinase: lysC (TC41_1143), lysC (TC41_1387).
4-Phospho-L-aspartate <=> L-Aspartate 4-semialdehyde. L-Aspartate 4-semialdehyde + Orthophosphate + NADP+ <=> 4-Phospho-L-aspartate + NADPH + H+ (R02291, EC 1.2.1.11). Catalysed by aspartate-semialdehyde dehydrogenase: asd (TC41_1386).
L-Ribulose 5-phosphate <=> D-Xylulose 5-phosphate (R05850, EC 5.1.3.4). Catalysed by L-ribulose-5-phosphate 4-epimerase: fucA (TC41_0137), araD (TC41_3263).
3-Oxopropanoate <=> Acetyl-CoA. 3-Oxopropanoate + CoA + NAD+ <=> Acetyl-CoA + CO2 + NADH + H+ (R00705, EC 1.2.1.18, 1.2.1.27). Catalysed by malonate-semialdehyde dehydrogenase (acetylating) / methylmalonate-semialdehyde dehydrogenase: TC41_0572, mmsA (TC41_1393).
3-Oxopropanoate <=> Acetyl-CoA. 3-Oxopropanoate + CoA + NADP+ <=> Acetyl-CoA + CO2 + NADPH + H+ (R00706, EC 1.2.1.18). Catalysed by malonate-semialdehyde dehydrogenase (acetylating) / methylmalonate-semialdehyde dehydrogenase: TC41_0572, mmsA.
D-Fructose 6-phosphate <=> D-Fructose 1,6-bisphosphate. ATP + D-Fructose 6-phosphate <=> ADP + D-Fructose 1,6-bisphosphate (R00756, EC 2.7.1.11). Catalysed by 6-phosphofructokinase 1: pfk (TC41_2256).
Thiosulfate <=> Tetrathionate. 2 Thiosulfate + Decylubiquinone <=> Tetrathionate + Decylubiquinol (R07177, EC 1.8.5.2). Catalysed by thiosulfate dehydrogenase (quinone) large subunit: TC41_0303.
